Nucleotides and nucleic acids in an organism or community that the file does not name
Subsystem of SRR9222326.asm1 (Gibbons-Lab/2021_microbiome_course_data), a genome-scale metabolic model of an organism or community that the file does not name. It holds 8 reactions and 5 genes.
The model file names no subsystems; reactions are grouped by the subsystem or pathway that their identifiers have in BiGG, VMH, KEGG or MetaCyc, so a group may be only a fragment of its pathway.

- 3 AMP + H2O <-> Adenosine + Phosphate in the cytosol. 3  nucleotidase  3  AMP (EC 3.1.3.6), encoded by k141_11_113.
- 3 UMP + H2O <-> Phosphate + Uridine in the cytosol. 3  nucleotidase  3  UMP (EC 3.1.3.6), encoded by k141_11_113 or k141_167_19.
- 3 CMP + H2O <-> Cytidine + Phosphate in the cytosol. 3  nucleotidase  3  cMP (EC 3.1.3.6), encoded by k141_11_113 or k141_167_19.
- Guanosine 3 phosphate + H2O <-> Guanosine + Phosphate in the cytosol. 3  nucleotidase  guanosine 3  phosphate (EC 3.1.3.6), encoded by k141_11_113 or k141_167_19.
- ATP + Deoxycytidine -> ADP + DCMP + H+ in the cytosol. Deoxycytidine kinase (EC 2.7.1.145, 2.7.1.213, 2.7.1.74), encoded by k141_87_22.
- ATP + N2-Formyl-N1-(5-phospho-D-ribosyl)glycinamide + L-Glutamine + H2O -> ADP + 2-(Formamido)-N1-(5-phospho-D-ribosyl)acetamidine + L-Glutamate + 2 H+ + Phosphate in the cytosol. Phosphoribosylformylglycinamidine synthase (EC 6.3.5.3), encoded by k141_10_83.
- ATP + 2-(Formamido)-N1-(5-phospho-D-ribosyl)acetamidine -> ADP + 5-amino-1-(5-phospho-D-ribosyl)imidazole + H+ + Phosphate in the cytosol. Phosphoribosylaminoimidazole synthetase (EC 6.3.3.1), encoded by k141_112_311.
- 2 H2O + O2 + Urate -> Allantoin + CO2 + Hydrogen peroxide in the cytosol. Uricase (EC 1.7.3.3), no gene assigned.

Genes: k141_11_113, k141_167_19, k141_87_22, k141_112_311, k141_10_83